Lightreactions in an organism or community that the file does not name (part 34 of 52)
Subsystem of Model Exported from COBRA Toolbox (emilpaulitz/PCM), a genome-scale metabolic model of an organism or community that the file does not name. It holds 1629 reactions and 110 genes.

1162. photosystem II (PSII_h_EXP_565), EC 1.10.3.9
   2 H2O, water [chloroplast] + 4 H+, proton [chloroplast] + 4 Photon [chloroplast] + 2 Plastoquinone-9 [chloroplast] + 0.0101535 prot_G00236 [chloroplast] + 0.00851752 prot_G00247 [chloroplast] + 0.0043989 prot_G00294 [chloroplast] + 0.00585607 prot_G00357 [chloroplast] + 0.00411388 prot_G00602 [chloroplast] + 0.00354605 prot_G00645 [chloroplast] + 0.00334461 prot_G00899 [chloroplast] + 0.0105954 prot_G00948 [chloroplast] + 0.00721216 prot_G00996 [chloroplast] + 0.0266649 prot_G01623 [chloroplast] + 0.0033811 prot_G01673 [chloroplast] + 0.0115563 prot_G01681 [chloroplast] + 0.0170967 prot_G01712 [chloroplast] + 0.0144323 prot_P56761 [chloroplast] + 0.00342562 prot_P56779 [chloroplast] + 0.00150243 prot_P56781 [chloroplast] + 0.0025454 prot_P56782 [chloroplast] + 0.00239724 prot_P56790 [chloroplast] + 0.00163125 prot_P60129 [chloroplast] + 0.00139477 prot_P61839 [chloroplast] + 0.00161446 prot_P62095 [chloroplast] + 0.00152104 prot_P62100 [chloroplast] + 0.00138054 prot_P62109 [chloroplast] + 0.00172321 prot_P62113 [chloroplast] → O2, oxygen [chloroplast] + 4 H+, proton [thylakoidLumen] + 2 Plastoquinol-9 [chloroplast]
   Genes: ATSah_0_CG10340 and ATSah_0_CG10560 and ATSah_0_CG10880 and ATSah_0_CG11100 and ATSah_0_1G15510 and ATSah_0_1G42560 and ATSah_0_1G60130 and ATSah_0_1G70900 and ATSah_0_2G15380 and ATSah_0_2G30860 and ATSah_0_3G30240 and ATSah_0_3G46130 and ATSah_0_4G29200 and AtCg00070 and AtCg00080 and AtCg00220 and AtCg00270 and AtCg00300 and AtCg00550 and AtCg00560 and AtCg00570 and AtCg00580 and AtCg00690 and AtCg00700

1163. photosystem II (PSII_h_EXP_566), EC 1.10.3.9
   2 H2O, water [chloroplast] + 4 H+, proton [chloroplast] + 4 Photon [chloroplast] + 2 Plastoquinone-9 [chloroplast] + 0.0101535 prot_G00236 [chloroplast] + 0.00851752 prot_G00247 [chloroplast] + 0.0043989 prot_G00294 [chloroplast] + 0.00585607 prot_G00357 [chloroplast] + 0.00411388 prot_G00602 [chloroplast] + 0.00354605 prot_G00645 [chloroplast] + 0.00334461 prot_G00899 [chloroplast] + 0.0105954 prot_G00948 [chloroplast] + 0.00721216 prot_G00996 [chloroplast] + 0.0170967 prot_G01637 [chloroplast] + 0.0115563 prot_G01681 [chloroplast] + 0.0033811 prot_G01701 [chloroplast] + 0.0266649 prot_G01737 [chloroplast] + 0.0144323 prot_P56761 [chloroplast] + 0.00342562 prot_P56779 [chloroplast] + 0.00150243 prot_P56781 [chloroplast] + 0.0025454 prot_P56782 [chloroplast] + 0.00239724 prot_P56790 [chloroplast] + 0.00163125 prot_P60129 [chloroplast] + 0.00139477 prot_P61839 [chloroplast] + 0.00161446 prot_P62095 [chloroplast] + 0.00152104 prot_P62100 [chloroplast] + 0.00138054 prot_P62109 [chloroplast] + 0.00172321 prot_P62113 [chloroplast] → O2, oxygen [chloroplast] + 4 H+, proton [thylakoidLumen] + 2 Plastoquinol-9 [chloroplast]
   Genes: ATSah_0_CG10340 and ATSah_0_CG10660 and ATSah_0_CG10890 and ATSah_0_CG10980 and ATSah_0_1G15510 and ATSah_0_1G42560 and ATSah_0_1G60130 and ATSah_0_1G70900 and ATSah_0_2G15380 and ATSah_0_2G30860 and ATSah_0_3G30240 and ATSah_0_3G46130 and ATSah_0_4G29200 and AtCg00070 and AtCg00080 and AtCg00220 and AtCg00270 and AtCg00300 and AtCg00550 and AtCg00560 and AtCg00570 and AtCg00580 and AtCg00690 and AtCg00700

1164. photosystem II (PSII_h_EXP_567), EC 1.10.3.9
   2 H2O, water [chloroplast] + 4 H+, proton [chloroplast] + 4 Photon [chloroplast] + 2 Plastoquinone-9 [chloroplast] + 0.0101535 prot_G00236 [chloroplast] + 0.00851752 prot_G00247 [chloroplast] + 0.0043989 prot_G00294 [chloroplast] + 0.00585607 prot_G00357 [chloroplast] + 0.00411388 prot_G00602 [chloroplast] + 0.00354605 prot_G00645 [chloroplast] + 0.00334461 prot_G00899 [chloroplast] + 0.0105954 prot_G00948 [chloroplast] + 0.00721216 prot_G00996 [chloroplast] + 0.0033811 prot_G01591 [chloroplast] + 0.0115563 prot_G01681 [chloroplast] + 0.0170967 prot_G01712 [chloroplast] + 0.0266649 prot_G01737 [chloroplast] + 0.0144323 prot_P56761 [chloroplast] + 0.00342562 prot_P56779 [chloroplast] + 0.00150243 prot_P56781 [chloroplast] + 0.0025454 prot_P56782 [chloroplast] + 0.00239724 prot_P56790 [chloroplast] + 0.00163125 prot_P60129 [chloroplast] + 0.00139477 prot_P61839 [chloroplast] + 0.00161446 prot_P62095 [chloroplast] + 0.00152104 prot_P62100 [chloroplast] + 0.00138054 prot_P62109 [chloroplast] + 0.00172321 prot_P62113 [chloroplast] → O2, oxygen [chloroplast] + 4 H+, proton [thylakoidLumen] + 2 Plastoquinol-9 [chloroplast]
   Genes: ATSah_0_CG10340 and ATSah_0_CG10660 and ATSah_0_CG10880 and ATSah_0_CG10990 and ATSah_0_1G15510 and ATSah_0_1G42560 and ATSah_0_1G60130 and ATSah_0_1G70900 and ATSah_0_2G15380 and ATSah_0_2G30860 and ATSah_0_3G30240 and ATSah_0_3G46130 and ATSah_0_4G29200 and AtCg00070 and AtCg00080 and AtCg00220 and AtCg00270 and AtCg00300 and AtCg00550 and AtCg00560 and AtCg00570 and AtCg00580 and AtCg00690 and AtCg00700

1165. photosystem II (PSII_h_EXP_568), EC 1.10.3.9
   2 H2O, water [chloroplast] + 4 H+, proton [chloroplast] + 4 Photon [chloroplast] + 2 Plastoquinone-9 [chloroplast] + 0.0101535 prot_G00236 [chloroplast] + 0.00851752 prot_G00247 [chloroplast] + 0.0043989 prot_G00294 [chloroplast] + 0.00585607 prot_G00357 [chloroplast] + 0.00411388 prot_G00602 [chloroplast] + 0.00354605 prot_G00645 [chloroplast] + 0.00334461 prot_G00899 [chloroplast] + 0.0105954 prot_G00948 [chloroplast] + 0.00721216 prot_G00996 [chloroplast] + 0.0033811 prot_G01591 [chloroplast] + 0.0266649 prot_G01623 [chloroplast] + 0.0170967 prot_G01637 [chloroplast] + 0.0115563 prot_G01681 [chloroplast] + 0.0144323 prot_P56761 [chloroplast] + 0.00342562 prot_P56779 [chloroplast] + 0.00150243 prot_P56781 [chloroplast] + 0.0025454 prot_P56782 [chloroplast] + 0.00239724 prot_P56790 [chloroplast] + 0.00163125 prot_P60129 [chloroplast] + 0.00139477 prot_P61839 [chloroplast] + 0.00161446 prot_P62095 [chloroplast] + 0.00152104 prot_P62100 [chloroplast] + 0.00138054 prot_P62109 [chloroplast] + 0.00172321 prot_P62113 [chloroplast] → O2, oxygen [chloroplast] + 4 H+, proton [thylakoidLumen] + 2 Plastoquinol-9 [chloroplast]
   Genes: ATSah_0_CG10340 and ATSah_0_CG10560 and ATSah_0_CG10980 and ATSah_0_CG10990 and ATSah_0_1G15510 and ATSah_0_1G42560 and ATSah_0_1G60130 and ATSah_0_1G70900 and ATSah_0_2G15380 and ATSah_0_2G30860 and ATSah_0_3G30240 and ATSah_0_3G46130 and ATSah_0_4G29200 and AtCg00070 and AtCg00080 and AtCg00220 and AtCg00270 and AtCg00300 and AtCg00550 and AtCg00560 and AtCg00570 and AtCg00580 and AtCg00690 and AtCg00700

1166. photosystem II (PSII_h_EXP_569), EC 1.10.3.9
   2 H2O, water [chloroplast] + 4 H+, proton [chloroplast] + 4 Photon [chloroplast] + 2 Plastoquinone-9 [chloroplast] + 0.0101535 prot_G00236 [chloroplast] + 0.00851752 prot_G00247 [chloroplast] + 0.0043989 prot_G00294 [chloroplast] + 0.00585607 prot_G00357 [chloroplast] + 0.00411388 prot_G00602 [chloroplast] + 0.00354605 prot_G00645 [chloroplast] + 0.00334461 prot_G00899 [chloroplast] + 0.0105954 prot_G00948 [chloroplast] + 0.00721216 prot_G00996 [chloroplast] + 0.0033811 prot_G01591 [chloroplast] + 0.0170967 prot_G01606 [chloroplast] + 0.0118793 prot_G01662 [chloroplast] + 0.0266649 prot_G01722 [chloroplast] + 0.0144323 prot_P56761 [chloroplast] + 0.00342562 prot_P56779 [chloroplast] + 0.00150243 prot_P56781 [chloroplast] + 0.0025454 prot_P56782 [chloroplast] + 0.00239724 prot_P56790 [chloroplast] + 0.00163125 prot_P60129 [chloroplast] + 0.00139477 prot_P61839 [chloroplast] + 0.00161446 prot_P62095 [chloroplast] + 0.00152104 prot_P62100 [chloroplast] + 0.00138054 prot_P62109 [chloroplast] + 0.00172321 prot_P62113 [chloroplast] → O2, oxygen [chloroplast] + 4 H+, proton [thylakoidLumen] + 2 Plastoquinol-9 [chloroplast]
   Genes: ATSah_0_CG10150 and ATSah_0_CG10620 and ATSah_0_CG10990 and ATSah_0_CG11090 and ATSah_0_1G15510 and ATSah_0_1G42560 and ATSah_0_1G60130 and ATSah_0_1G70900 and ATSah_0_2G15380 and ATSah_0_2G30860 and ATSah_0_3G30240 and ATSah_0_3G46130 and ATSah_0_4G29200 and AtCg00070 and AtCg00080 and AtCg00220 and AtCg00270 and AtCg00300 and AtCg00550 and AtCg00560 and AtCg00570 and AtCg00580 and AtCg00690 and AtCg00700

1167. photosystem II (PSII_h_EXP_57), EC 1.10.3.9
   2 H2O, water [chloroplast] + 4 H+, proton [chloroplast] + 4 Photon [chloroplast] + 2 Plastoquinone-9 [chloroplast] + 0.0101535 prot_G00236 [chloroplast] + 0.00851752 prot_G00247 [chloroplast] + 0.0043989 prot_G00294 [chloroplast] + 0.00585607 prot_G00357 [chloroplast] + 0.00411388 prot_G00602 [chloroplast] + 0.00354605 prot_G00645 [chloroplast] + 0.00334461 prot_G00899 [chloroplast] + 0.00721216 prot_G00996 [chloroplast] + 0.0106338 prot_G01424 [chloroplast] + 0.0033811 prot_G01591 [chloroplast] + 0.0266649 prot_G01623 [chloroplast] + 0.0170967 prot_G01637 [chloroplast] + 0.0118793 prot_G01693 [chloroplast] + 0.0144323 prot_P56761 [chloroplast] + 0.00342562 prot_P56779 [chloroplast] + 0.00150243 prot_P56781 [chloroplast] + 0.0025454 prot_P56782 [chloroplast] + 0.00239724 prot_P56790 [chloroplast] + 0.00163125 prot_P60129 [chloroplast] + 0.00139477 prot_P61839 [chloroplast] + 0.00161446 prot_P62095 [chloroplast] + 0.00152104 prot_P62100 [chloroplast] + 0.00138054 prot_P62109 [chloroplast] + 0.00172321 prot_P62113 [chloroplast] → O2, oxygen [chloroplast] + 4 H+, proton [thylakoidLumen] + 2 Plastoquinol-9 [chloroplast]
   Genes: ATSah_0_CG10560 and ATSah_0_CG10980 and ATSah_0_CG10990 and ATSah_0_CG11420 and ATSah_0_1G15510 and ATSah_0_1G42560 and ATSah_0_1G60130 and ATSah_0_1G70900 and ATSah_0_2G15380 and ATSah_0_2G30860 and ATSah_0_3G30240 and ATSah_0_4G29200 and ATSah_0_5G64760 and AtCg00070 and AtCg00080 and AtCg00220 and AtCg00270 and AtCg00300 and AtCg00550 and AtCg00560 and AtCg00570 and AtCg00580 and AtCg00690 and AtCg00700

1168. photosystem II (PSII_h_EXP_570), EC 1.10.3.9
   2 H2O, water [chloroplast] + 4 H+, proton [chloroplast] + 4 Photon [chloroplast] + 2 Plastoquinone-9 [chloroplast] + 0.0101535 prot_G00236 [chloroplast] + 0.00851752 prot_G00247 [chloroplast] + 0.0043989 prot_G00294 [chloroplast] + 0.00585607 prot_G00357 [chloroplast] + 0.00411388 prot_G00602 [chloroplast] + 0.00354605 prot_G00645 [chloroplast] + 0.00334461 prot_G00899 [chloroplast] + 0.0105954 prot_G00948 [chloroplast] + 0.00721216 prot_G00996 [chloroplast] + 0.0170967 prot_G01637 [chloroplast] + 0.0118793 prot_G01662 [chloroplast] + 0.0033811 prot_G01673 [chloroplast] + 0.0266649 prot_G01722 [chloroplast] + 0.0144323 prot_P56761 [chloroplast] + 0.00342562 prot_P56779 [chloroplast] + 0.00150243 prot_P56781 [chloroplast] + 0.0025454 prot_P56782 [chloroplast] + 0.00239724 prot_P56790 [chloroplast] + 0.00163125 prot_P60129 [chloroplast] + 0.00139477 prot_P61839 [chloroplast] + 0.00161446 prot_P62095 [chloroplast] + 0.00152104 prot_P62100 [chloroplast] + 0.00138054 prot_P62109 [chloroplast] + 0.00172321 prot_P62113 [chloroplast] → O2, oxygen [chloroplast] + 4 H+, proton [thylakoidLumen] + 2 Plastoquinol-9 [chloroplast]
   Genes: ATSah_0_CG10150 and ATSah_0_CG10620 and ATSah_0_CG10980 and ATSah_0_CG11100 and ATSah_0_1G15510 and ATSah_0_1G42560 and ATSah_0_1G60130 and ATSah_0_1G70900 and ATSah_0_2G15380 and ATSah_0_2G30860 and ATSah_0_3G30240 and ATSah_0_3G46130 and ATSah_0_4G29200 and AtCg00070 and AtCg00080 and AtCg00220 and AtCg00270 and AtCg00300 and AtCg00550 and AtCg00560 and AtCg00570 and AtCg00580 and AtCg00690 and AtCg00700

1169. photosystem II (PSII_h_EXP_571), EC 1.10.3.9
   2 H2O, water [chloroplast] + 4 H+, proton [chloroplast] + 4 Photon [chloroplast] + 2 Plastoquinone-9 [chloroplast] + 0.0101535 prot_G00236 [chloroplast] + 0.00851752 prot_G00247 [chloroplast] + 0.0043989 prot_G00294 [chloroplast] + 0.00585607 prot_G00357 [chloroplast] + 0.00411388 prot_G00602 [chloroplast] + 0.00354605 prot_G00645 [chloroplast] + 0.00334461 prot_G00899 [chloroplast] + 0.0105954 prot_G00948 [chloroplast] + 0.00721216 prot_G00996 [chloroplast] + 0.0170967 prot_G01606 [chloroplast] + 0.0033811 prot_G01673 [chloroplast] + 0.0118793 prot_G01704 [chloroplast] + 0.0266649 prot_G01722 [chloroplast] + 0.0144323 prot_P56761 [chloroplast] + 0.00342562 prot_P56779 [chloroplast] + 0.00150243 prot_P56781 [chloroplast] + 0.0025454 prot_P56782 [chloroplast] + 0.00239724 prot_P56790 [chloroplast] + 0.00163125 prot_P60129 [chloroplast] + 0.00139477 prot_P61839 [chloroplast] + 0.00161446 prot_P62095 [chloroplast] + 0.00152104 prot_P62100 [chloroplast] + 0.00138054 prot_P62109 [chloroplast] + 0.00172321 prot_P62113 [chloroplast] → O2, oxygen [chloroplast] + 4 H+, proton [thylakoidLumen] + 2 Plastoquinol-9 [chloroplast]
   Genes: ATSah_0_CG10040 and ATSah_0_CG10620 and ATSah_0_CG11090 and ATSah_0_CG11100 and ATSah_0_1G15510 and ATSah_0_1G42560 and ATSah_0_1G60130 and ATSah_0_1G70900 and ATSah_0_2G15380 and ATSah_0_2G30860 and ATSah_0_3G30240 and ATSah_0_3G46130 and ATSah_0_4G29200 and AtCg00070 and AtCg00080 and AtCg00220 and AtCg00270 and AtCg00300 and AtCg00550 and AtCg00560 and AtCg00570 and AtCg00580 and AtCg00690 and AtCg00700

1170. photosystem II (PSII_h_EXP_572), EC 1.10.3.9
   2 H2O, water [chloroplast] + 4 H+, proton [chloroplast] + 4 Photon [chloroplast] + 2 Plastoquinone-9 [chloroplast] + 0.0101535 prot_G00236 [chloroplast] + 0.00851752 prot_G00247 [chloroplast] + 0.0043989 prot_G00294 [chloroplast] + 0.00585607 prot_G00357 [chloroplast] + 0.00411388 prot_G00602 [chloroplast] + 0.00354605 prot_G00645 [chloroplast] + 0.00334461 prot_G00899 [chloroplast] + 0.0105954 prot_G00948 [chloroplast] + 0.00721216 prot_G00996 [chloroplast] + 0.0170967 prot_G01637 [chloroplast] + 0.0115563 prot_G01681 [chloroplast] + 0.0033811 prot_G01701 [chloroplast] + 0.0266649 prot_G01722 [chloroplast] + 0.0144323 prot_P56761 [chloroplast] + 0.00342562 prot_P56779 [chloroplast] + 0.00150243 prot_P56781 [chloroplast] + 0.0025454 prot_P56782 [chloroplast] + 0.00239724 prot_P56790 [chloroplast] + 0.00163125 prot_P60129 [chloroplast] + 0.00139477 prot_P61839 [chloroplast] + 0.00161446 prot_P62095 [chloroplast] + 0.00152104 prot_P62100 [chloroplast] + 0.00138054 prot_P62109 [chloroplast] + 0.00172321 prot_P62113 [chloroplast] → O2, oxygen [chloroplast] + 4 H+, proton [thylakoidLumen] + 2 Plastoquinol-9 [chloroplast]
   Genes: ATSah_0_CG10340 and ATSah_0_CG10620 and ATSah_0_CG10890 and ATSah_0_CG10980 and ATSah_0_1G15510 and ATSah_0_1G42560 and ATSah_0_1G60130 and ATSah_0_1G70900 and ATSah_0_2G15380 and ATSah_0_2G30860 and ATSah_0_3G30240 and ATSah_0_3G46130 and ATSah_0_4G29200 and AtCg00070 and AtCg00080 and AtCg00220 and AtCg00270 and AtCg00300 and AtCg00550 and AtCg00560 and AtCg00570 and AtCg00580 and AtCg00690 and AtCg00700

1171. photosystem II (PSII_h_EXP_573), EC 1.10.3.9
   2 H2O, water [chloroplast] + 4 H+, proton [chloroplast] + 4 Photon [chloroplast] + 2 Plastoquinone-9 [chloroplast] + 0.0101535 prot_G00236 [chloroplast] + 0.00851752 prot_G00247 [chloroplast] + 0.0043989 prot_G00294 [chloroplast] + 0.00585607 prot_G00357 [chloroplast] + 0.00411388 prot_G00602 [chloroplast] + 0.00354605 prot_G00645 [chloroplast] + 0.00334461 prot_G00899 [chloroplast] + 0.0105954 prot_G00948 [chloroplast] + 0.00721216 prot_G00996 [chloroplast] + 0.0033811 prot_G01591 [chloroplast] + 0.0115563 prot_G01681 [chloroplast] + 0.0170967 prot_G01712 [chloroplast] + 0.0266649 prot_G01722 [chloroplast] + 0.0144323 prot_P56761 [chloroplast] + 0.00342562 prot_P56779 [chloroplast] + 0.00150243 prot_P56781 [chloroplast] + 0.0025454 prot_P56782 [chloroplast] + 0.00239724 prot_P56790 [chloroplast] + 0.00163125 prot_P60129 [chloroplast] + 0.00139477 prot_P61839 [chloroplast] + 0.00161446 prot_P62095 [chloroplast] + 0.00152104 prot_P62100 [chloroplast] + 0.00138054 prot_P62109 [chloroplast] + 0.00172321 prot_P62113 [chloroplast] → O2, oxygen [chloroplast] + 4 H+, proton [thylakoidLumen] + 2 Plastoquinol-9 [chloroplast]
   Genes: ATSah_0_CG10340 and ATSah_0_CG10620 and ATSah_0_CG10880 and ATSah_0_CG10990 and ATSah_0_1G15510 and ATSah_0_1G42560 and ATSah_0_1G60130 and ATSah_0_1G70900 and ATSah_0_2G15380 and ATSah_0_2G30860 and ATSah_0_3G30240 and ATSah_0_3G46130 and ATSah_0_4G29200 and AtCg00070 and AtCg00080 and AtCg00220 and AtCg00270 and AtCg00300 and AtCg00550 and AtCg00560 and AtCg00570 and AtCg00580 and AtCg00690 and AtCg00700

1172. photosystem II (PSII_h_EXP_574), EC 1.10.3.9
   2 H2O, water [chloroplast] + 4 H+, proton [chloroplast] + 4 Photon [chloroplast] + 2 Plastoquinone-9 [chloroplast] + 0.0101535 prot_G00236 [chloroplast] + 0.00851752 prot_G00247 [chloroplast] + 0.0043989 prot_G00294 [chloroplast] + 0.00585607 prot_G00357 [chloroplast] + 0.00411388 prot_G00602 [chloroplast] + 0.00354605 prot_G00645 [chloroplast] + 0.00334461 prot_G00899 [chloroplast] + 0.0105954 prot_G00948 [chloroplast] + 0.00721216 prot_G00996 [chloroplast] + 0.0266649 prot_G01579 [chloroplast] + 0.0170967 prot_G01606 [chloroplast] + 0.0118793 prot_G01662 [chloroplast] + 0.0033811 prot_G01673 [chloroplast] + 0.0144323 prot_P56761 [chloroplast] + 0.00342562 prot_P56779 [chloroplast] + 0.00150243 prot_P56781 [chloroplast] + 0.0025454 prot_P56782 [chloroplast] + 0.00239724 prot_P56790 [chloroplast] + 0.00163125 prot_P60129 [chloroplast] + 0.00139477 prot_P61839 [chloroplast] + 0.00161446 prot_P62095 [chloroplast] + 0.00152104 prot_P62100 [chloroplast] + 0.00138054 prot_P62109 [chloroplast] + 0.00172321 prot_P62113 [chloroplast] → O2, oxygen [chloroplast] + 4 H+, proton [thylakoidLumen] + 2 Plastoquinol-9 [chloroplast]
   Genes: ATSah_0_CG10150 and ATSah_0_CG10480 and ATSah_0_CG11090 and ATSah_0_CG11100 and ATSah_0_1G15510 and ATSah_0_1G42560 and ATSah_0_1G60130 and ATSah_0_1G70900 and ATSah_0_2G15380 and ATSah_0_2G30860 and ATSah_0_3G30240 and ATSah_0_3G46130 and ATSah_0_4G29200 and AtCg00070 and AtCg00080 and AtCg00220 and AtCg00270 and AtCg00300 and AtCg00550 and AtCg00560 and AtCg00570 and AtCg00580 and AtCg00690 and AtCg00700

1173. photosystem II (PSII_h_EXP_575), EC 1.10.3.9
   2 H2O, water [chloroplast] + 4 H+, proton [chloroplast] + 4 Photon [chloroplast] + 2 Plastoquinone-9 [chloroplast] + 0.0101535 prot_G00236 [chloroplast] + 0.00851752 prot_G00247 [chloroplast] + 0.0043989 prot_G00294 [chloroplast] + 0.00585607 prot_G00357 [chloroplast] + 0.00411388 prot_G00602 [chloroplast] + 0.00354605 prot_G00645 [chloroplast] + 0.00334461 prot_G00899 [chloroplast] + 0.0105954 prot_G00948 [chloroplast] + 0.00721216 prot_G00996 [chloroplast] + 0.0266649 prot_G01579 [chloroplast] + 0.0170967 prot_G01606 [chloroplast] + 0.0115563 prot_G01681 [chloroplast] + 0.0033811 prot_G01701 [chloroplast] + 0.0144323 prot_P56761 [chloroplast] + 0.00342562 prot_P56779 [chloroplast] + 0.00150243 prot_P56781 [chloroplast] + 0.0025454 prot_P56782 [chloroplast] + 0.00239724 prot_P56790 [chloroplast] + 0.00163125 prot_P60129 [chloroplast] + 0.00139477 prot_P61839 [chloroplast] + 0.00161446 prot_P62095 [chloroplast] + 0.00152104 prot_P62100 [chloroplast] + 0.00138054 prot_P62109 [chloroplast] + 0.00172321 prot_P62113 [chloroplast] → O2, oxygen [chloroplast] + 4 H+, proton [thylakoidLumen] + 2 Plastoquinol-9 [chloroplast]
   Genes: ATSah_0_CG10340 and ATSah_0_CG10480 and ATSah_0_CG10890 and ATSah_0_CG11090 and ATSah_0_1G15510 and ATSah_0_1G42560 and ATSah_0_1G60130 and ATSah_0_1G70900 and ATSah_0_2G15380 and ATSah_0_2G30860 and ATSah_0_3G30240 and ATSah_0_3G46130 and ATSah_0_4G29200 and AtCg00070 and AtCg00080 and AtCg00220 and AtCg00270 and AtCg00300 and AtCg00550 and AtCg00560 and AtCg00570 and AtCg00580 and AtCg00690 and AtCg00700

1174. photosystem II (PSII_h_EXP_576), EC 1.10.3.9
   2 H2O, water [chloroplast] + 4 H+, proton [chloroplast] + 4 Photon [chloroplast] + 2 Plastoquinone-9 [chloroplast] + 0.0101535 prot_G00236 [chloroplast] + 0.00851752 prot_G00247 [chloroplast] + 0.0043989 prot_G00294 [chloroplast] + 0.00585607 prot_G00357 [chloroplast] + 0.00411388 prot_G00602 [chloroplast] + 0.00354605 prot_G00645 [chloroplast] + 0.00334461 prot_G00899 [chloroplast] + 0.0105954 prot_G00948 [chloroplast] + 0.00721216 prot_G00996 [chloroplast] + 0.0266649 prot_G01579 [chloroplast] + 0.0033811 prot_G01673 [chloroplast] + 0.0115563 prot_G01681 [chloroplast] + 0.0170967 prot_G01712 [chloroplast] + 0.0144323 prot_P56761 [chloroplast] + 0.00342562 prot_P56779 [chloroplast] + 0.00150243 prot_P56781 [chloroplast] + 0.0025454 prot_P56782 [chloroplast] + 0.00239724 prot_P56790 [chloroplast] + 0.00163125 prot_P60129 [chloroplast] + 0.00139477 prot_P61839 [chloroplast] + 0.00161446 prot_P62095 [chloroplast] + 0.00152104 prot_P62100 [chloroplast] + 0.00138054 prot_P62109 [chloroplast] + 0.00172321 prot_P62113 [chloroplast] → O2, oxygen [chloroplast] + 4 H+, proton [thylakoidLumen] + 2 Plastoquinol-9 [chloroplast]
   Genes: ATSah_0_CG10340 and ATSah_0_CG10480 and ATSah_0_CG10880 and ATSah_0_CG11100 and ATSah_0_1G15510 and ATSah_0_1G42560 and ATSah_0_1G60130 and ATSah_0_1G70900 and ATSah_0_2G15380 and ATSah_0_2G30860 and ATSah_0_3G30240 and ATSah_0_3G46130 and ATSah_0_4G29200 and AtCg00070 and AtCg00080 and AtCg00220 and AtCg00270 and AtCg00300 and AtCg00550 and AtCg00560 and AtCg00570 and AtCg00580 and AtCg00690 and AtCg00700

1175. photosystem II (PSII_h_EXP_577), EC 1.10.3.9
   2 H2O, water [chloroplast] + 4 H+, proton [chloroplast] + 4 Photon [chloroplast] + 2 Plastoquinone-9 [chloroplast] + 0.0101535 prot_G00236 [chloroplast] + 0.00851752 prot_G00247 [chloroplast] + 0.0043989 prot_G00294 [chloroplast] + 0.00585607 prot_G00357 [chloroplast] + 0.00411388 prot_G00602 [chloroplast] + 0.00354605 prot_G00645 [chloroplast] + 0.00334461 prot_G00899 [chloroplast] + 0.0105954 prot_G00948 [chloroplast] + 0.00721216 prot_G00996 [chloroplast] + 0.0266649 prot_G01579 [chloroplast] + 0.0033811 prot_G01591 [chloroplast] + 0.0170967 prot_G01637 [chloroplast] + 0.0115563 prot_G01681 [chloroplast] + 0.0144323 prot_P56761 [chloroplast] + 0.00342562 prot_P56779 [chloroplast] + 0.00150243 prot_P56781 [chloroplast] + 0.0025454 prot_P56782 [chloroplast] + 0.00239724 prot_P56790 [chloroplast] + 0.00163125 prot_P60129 [chloroplast] + 0.00139477 prot_P61839 [chloroplast] + 0.00161446 prot_P62095 [chloroplast] + 0.00152104 prot_P62100 [chloroplast] + 0.00138054 prot_P62109 [chloroplast] + 0.00172321 prot_P62113 [chloroplast] → O2, oxygen [chloroplast] + 4 H+, proton [thylakoidLumen] + 2 Plastoquinol-9 [chloroplast]
   Genes: ATSah_0_CG10340 and ATSah_0_CG10480 and ATSah_0_CG10980 and ATSah_0_CG10990 and ATSah_0_1G15510 and ATSah_0_1G42560 and ATSah_0_1G60130 and ATSah_0_1G70900 and ATSah_0_2G15380 and ATSah_0_2G30860 and ATSah_0_3G30240 and ATSah_0_3G46130 and ATSah_0_4G29200 and AtCg00070 and AtCg00080 and AtCg00220 and AtCg00270 and AtCg00300 and AtCg00550 and AtCg00560 and AtCg00570 and AtCg00580 and AtCg00690 and AtCg00700

1176. photosystem II (PSII_h_EXP_578), EC 1.10.3.9
   2 H2O, water [chloroplast] + 4 H+, proton [chloroplast] + 4 Photon [chloroplast] + 2 Plastoquinone-9 [chloroplast] + 0.0101535 prot_G00236 [chloroplast] + 0.00851752 prot_G00247 [chloroplast] + 0.0043989 prot_G00294 [chloroplast] + 0.00585607 prot_G00357 [chloroplast] + 0.00411388 prot_G00602 [chloroplast] + 0.00354605 prot_G00645 [chloroplast] + 0.00334461 prot_G00899 [chloroplast] + 0.0105954 prot_G00948 [chloroplast] + 0.00721216 prot_G00996 [chloroplast] + 0.0170967 prot_G01606 [chloroplast] + 0.0118793 prot_G01662 [chloroplast] + 0.0033811 prot_G01701 [chloroplast] + 0.0266649 prot_G01737 [chloroplast] + 0.0144323 prot_P56761 [chloroplast] + 0.00342562 prot_P56779 [chloroplast] + 0.00150243 prot_P56781 [chloroplast] + 0.0025454 prot_P56782 [chloroplast] + 0.00239724 prot_P56790 [chloroplast] + 0.00163125 prot_P60129 [chloroplast] + 0.00139477 prot_P61839 [chloroplast] + 0.00161446 prot_P62095 [chloroplast] + 0.00152104 prot_P62100 [chloroplast] + 0.00138054 prot_P62109 [chloroplast] + 0.00172321 prot_P62113 [chloroplast] → O2, oxygen [chloroplast] + 4 H+, proton [thylakoidLumen] + 2 Plastoquinol-9 [chloroplast]
   Genes: ATSah_0_CG10150 and ATSah_0_CG10660 and ATSah_0_CG10890 and ATSah_0_CG11090 and ATSah_0_1G15510 and ATSah_0_1G42560 and ATSah_0_1G60130 and ATSah_0_1G70900 and ATSah_0_2G15380 and ATSah_0_2G30860 and ATSah_0_3G30240 and ATSah_0_3G46130 and ATSah_0_4G29200 and AtCg00070 and AtCg00080 and AtCg00220 and AtCg00270 and AtCg00300 and AtCg00550 and AtCg00560 and AtCg00570 and AtCg00580 and AtCg00690 and AtCg00700

1177. photosystem II (PSII_h_EXP_579), EC 1.10.3.9
   2 H2O, water [chloroplast] + 4 H+, proton [chloroplast] + 4 Photon [chloroplast] + 2 Plastoquinone-9 [chloroplast] + 0.0101535 prot_G00236 [chloroplast] + 0.00851752 prot_G00247 [chloroplast] + 0.0043989 prot_G00294 [chloroplast] + 0.00585607 prot_G00357 [chloroplast] + 0.00411388 prot_G00602 [chloroplast] + 0.00354605 prot_G00645 [chloroplast] + 0.00334461 prot_G00899 [chloroplast] + 0.0105954 prot_G00948 [chloroplast] + 0.00721216 prot_G00996 [chloroplast] + 0.0118793 prot_G01662 [chloroplast] + 0.0033811 prot_G01673 [chloroplast] + 0.0170967 prot_G01712 [chloroplast] + 0.0266649 prot_G01737 [chloroplast] + 0.0144323 prot_P56761 [chloroplast] + 0.00342562 prot_P56779 [chloroplast] + 0.00150243 prot_P56781 [chloroplast] + 0.0025454 prot_P56782 [chloroplast] + 0.00239724 prot_P56790 [chloroplast] + 0.00163125 prot_P60129 [chloroplast] + 0.00139477 prot_P61839 [chloroplast] + 0.00161446 prot_P62095 [chloroplast] + 0.00152104 prot_P62100 [chloroplast] + 0.00138054 prot_P62109 [chloroplast] + 0.00172321 prot_P62113 [chloroplast] → O2, oxygen [chloroplast] + 4 H+, proton [thylakoidLumen] + 2 Plastoquinol-9 [chloroplast]
   Genes: ATSah_0_CG10150 and ATSah_0_CG10660 and ATSah_0_CG10880 and ATSah_0_CG11100 and ATSah_0_1G15510 and ATSah_0_1G42560 and ATSah_0_1G60130 and ATSah_0_1G70900 and ATSah_0_2G15380 and ATSah_0_2G30860 and ATSah_0_3G30240 and ATSah_0_3G46130 and ATSah_0_4G29200 and AtCg00070 and AtCg00080 and AtCg00220 and AtCg00270 and AtCg00300 and AtCg00550 and AtCg00560 and AtCg00570 and AtCg00580 and AtCg00690 and AtCg00700

1178. photosystem II (PSII_h_EXP_58), EC 1.10.3.9
   2 H2O, water [chloroplast] + 4 H+, proton [chloroplast] + 4 Photon [chloroplast] + 2 Plastoquinone-9 [chloroplast] + 0.0101535 prot_G00236 [chloroplast] + 0.00851752 prot_G00247 [chloroplast] + 0.0043989 prot_G00294 [chloroplast] + 0.00585607 prot_G00357 [chloroplast] + 0.00411388 prot_G00602 [chloroplast] + 0.00354605 prot_G00645 [chloroplast] + 0.00334461 prot_G00899 [chloroplast] + 0.00721216 prot_G00996 [chloroplast] + 0.0106338 prot_G01424 [chloroplast] + 0.0266649 prot_G01623 [chloroplast] + 0.0033811 prot_G01701 [chloroplast] + 0.0170967 prot_G01712 [chloroplast] + 0.0118793 prot_G01719 [chloroplast] + 0.0144323 prot_P56761 [chloroplast] + 0.00342562 prot_P56779 [chloroplast] + 0.00150243 prot_P56781 [chloroplast] + 0.0025454 prot_P56782 [chloroplast] + 0.00239724 prot_P56790 [chloroplast] + 0.00163125 prot_P60129 [chloroplast] + 0.00139477 prot_P61839 [chloroplast] + 0.00161446 prot_P62095 [chloroplast] + 0.00152104 prot_P62100 [chloroplast] + 0.00138054 prot_P62109 [chloroplast] + 0.00172321 prot_P62113 [chloroplast] → O2, oxygen [chloroplast] + 4 H+, proton [thylakoidLumen] + 2 Plastoquinol-9 [chloroplast]
   Genes: ATSah_0_CG10560 and ATSah_0_CG10880 and ATSah_0_CG10890 and ATSah_0_CG11620 and ATSah_0_1G15510 and ATSah_0_1G42560 and ATSah_0_1G60130 and ATSah_0_1G70900 and ATSah_0_2G15380 and ATSah_0_2G30860 and ATSah_0_3G30240 and ATSah_0_4G29200 and ATSah_0_5G64760 and AtCg00070 and AtCg00080 and AtCg00220 and AtCg00270 and AtCg00300 and AtCg00550 and AtCg00560 and AtCg00570 and AtCg00580 and AtCg00690 and AtCg00700

1179. photosystem II (PSII_h_EXP_580), EC 1.10.3.9
   2 H2O, water [chloroplast] + 4 H+, proton [chloroplast] + 4 Photon [chloroplast] + 2 Plastoquinone-9 [chloroplast] + 0.0101535 prot_G00236 [chloroplast] + 0.00851752 prot_G00247 [chloroplast] + 0.0043989 prot_G00294 [chloroplast] + 0.00585607 prot_G00357 [chloroplast] + 0.00411388 prot_G00602 [chloroplast] + 0.00354605 prot_G00645 [chloroplast] + 0.00334461 prot_G00899 [chloroplast] + 0.0105954 prot_G00948 [chloroplast] + 0.00721216 prot_G00996 [chloroplast] + 0.0033811 prot_G01591 [chloroplast] + 0.0170967 prot_G01606 [chloroplast] + 0.0266649 prot_G01623 [chloroplast] + 0.0118793 prot_G01662 [chloroplast] + 0.0144323 prot_P56761 [chloroplast] + 0.00342562 prot_P56779 [chloroplast] + 0.00150243 prot_P56781 [chloroplast] + 0.0025454 prot_P56782 [chloroplast] + 0.00239724 prot_P56790 [chloroplast] + 0.00163125 prot_P60129 [chloroplast] + 0.00139477 prot_P61839 [chloroplast] + 0.00161446 prot_P62095 [chloroplast] + 0.00152104 prot_P62100 [chloroplast] + 0.00138054 prot_P62109 [chloroplast] + 0.00172321 prot_P62113 [chloroplast] → O2, oxygen [chloroplast] + 4 H+, proton [thylakoidLumen] + 2 Plastoquinol-9 [chloroplast]
   Genes: ATSah_0_CG10150 and ATSah_0_CG10560 and ATSah_0_CG10990 and ATSah_0_CG11090 and ATSah_0_1G15510 and ATSah_0_1G42560 and ATSah_0_1G60130 and ATSah_0_1G70900 and ATSah_0_2G15380 and ATSah_0_2G30860 and ATSah_0_3G30240 and ATSah_0_3G46130 and ATSah_0_4G29200 and AtCg00070 and AtCg00080 and AtCg00220 and AtCg00270 and AtCg00300 and AtCg00550 and AtCg00560 and AtCg00570 and AtCg00580 and AtCg00690 and AtCg00700

1180. photosystem II (PSII_h_EXP_581), EC 1.10.3.9
   2 H2O, water [chloroplast] + 4 H+, proton [chloroplast] + 4 Photon [chloroplast] + 2 Plastoquinone-9 [chloroplast] + 0.0101535 prot_G00236 [chloroplast] + 0.00851752 prot_G00247 [chloroplast] + 0.0043989 prot_G00294 [chloroplast] + 0.00585607 prot_G00357 [chloroplast] + 0.00411388 prot_G00602 [chloroplast] + 0.00354605 prot_G00645 [chloroplast] + 0.00334461 prot_G00899 [chloroplast] + 0.0105954 prot_G00948 [chloroplast] + 0.00721216 prot_G00996 [chloroplast] + 0.0266649 prot_G01623 [chloroplast] + 0.0170967 prot_G01637 [chloroplast] + 0.0118793 prot_G01662 [chloroplast] + 0.0033811 prot_G01673 [chloroplast] + 0.0144323 prot_P56761 [chloroplast] + 0.00342562 prot_P56779 [chloroplast] + 0.00150243 prot_P56781 [chloroplast] + 0.0025454 prot_P56782 [chloroplast] + 0.00239724 prot_P56790 [chloroplast] + 0.00163125 prot_P60129 [chloroplast] + 0.00139477 prot_P61839 [chloroplast] + 0.00161446 prot_P62095 [chloroplast] + 0.00152104 prot_P62100 [chloroplast] + 0.00138054 prot_P62109 [chloroplast] + 0.00172321 prot_P62113 [chloroplast] → O2, oxygen [chloroplast] + 4 H+, proton [thylakoidLumen] + 2 Plastoquinol-9 [chloroplast]
   Genes: ATSah_0_CG10150 and ATSah_0_CG10560 and ATSah_0_CG10980 and ATSah_0_CG11100 and ATSah_0_1G15510 and ATSah_0_1G42560 and ATSah_0_1G60130 and ATSah_0_1G70900 and ATSah_0_2G15380 and ATSah_0_2G30860 and ATSah_0_3G30240 and ATSah_0_3G46130 and ATSah_0_4G29200 and AtCg00070 and AtCg00080 and AtCg00220 and AtCg00270 and AtCg00300 and AtCg00550 and AtCg00560 and AtCg00570 and AtCg00580 and AtCg00690 and AtCg00700

1181. photosystem II (PSII_h_EXP_582), EC 1.10.3.9
   2 H2O, water [chloroplast] + 4 H+, proton [chloroplast] + 4 Photon [chloroplast] + 2 Plastoquinone-9 [chloroplast] + 0.0101535 prot_G00236 [chloroplast] + 0.00851752 prot_G00247 [chloroplast] + 0.0043989 prot_G00294 [chloroplast] + 0.00585607 prot_G00357 [chloroplast] + 0.00411388 prot_G00602 [chloroplast] + 0.00354605 prot_G00645 [chloroplast] + 0.00334461 prot_G00899 [chloroplast] + 0.0105954 prot_G00948 [chloroplast] + 0.00721216 prot_G00996 [chloroplast] + 0.0170967 prot_G01606 [chloroplast] + 0.0266649 prot_G01623 [chloroplast] + 0.0033811 prot_G01673 [chloroplast] + 0.0118793 prot_G01704 [chloroplast] + 0.0144323 prot_P56761 [chloroplast] + 0.00342562 prot_P56779 [chloroplast] + 0.00150243 prot_P56781 [chloroplast] + 0.0025454 prot_P56782 [chloroplast] + 0.00239724 prot_P56790 [chloroplast] + 0.00163125 prot_P60129 [chloroplast] + 0.00139477 prot_P61839 [chloroplast] + 0.00161446 prot_P62095 [chloroplast] + 0.00152104 prot_P62100 [chloroplast] + 0.00138054 prot_P62109 [chloroplast] + 0.00172321 prot_P62113 [chloroplast] → O2, oxygen [chloroplast] + 4 H+, proton [thylakoidLumen] + 2 Plastoquinol-9 [chloroplast]
   Genes: ATSah_0_CG10040 and ATSah_0_CG10560 and ATSah_0_CG11090 and ATSah_0_CG11100 and ATSah_0_1G15510 and ATSah_0_1G42560 and ATSah_0_1G60130 and ATSah_0_1G70900 and ATSah_0_2G15380 and ATSah_0_2G30860 and ATSah_0_3G30240 and ATSah_0_3G46130 and ATSah_0_4G29200 and AtCg00070 and AtCg00080 and AtCg00220 and AtCg00270 and AtCg00300 and AtCg00550 and AtCg00560 and AtCg00570 and AtCg00580 and AtCg00690 and AtCg00700

1182. photosystem II (PSII_h_EXP_583), EC 1.10.3.9
   2 H2O, water [chloroplast] + 4 H+, proton [chloroplast] + 4 Photon [chloroplast] + 2 Plastoquinone-9 [chloroplast] + 0.0101535 prot_G00236 [chloroplast] + 0.00851752 prot_G00247 [chloroplast] + 0.0043989 prot_G00294 [chloroplast] + 0.00585607 prot_G00357 [chloroplast] + 0.00411388 prot_G00602 [chloroplast] + 0.00354605 prot_G00645 [chloroplast] + 0.00334461 prot_G00899 [chloroplast] + 0.0105954 prot_G00948 [chloroplast] + 0.00721216 prot_G00996 [chloroplast] + 0.0033811 prot_G01591 [chloroplast] + 0.0170967 prot_G01637 [chloroplast] + 0.0118793 prot_G01662 [chloroplast] + 0.0266649 prot_G01737 [chloroplast] + 0.0144323 prot_P56761 [chloroplast] + 0.00342562 prot_P56779 [chloroplast] + 0.00150243 prot_P56781 [chloroplast] + 0.0025454 prot_P56782 [chloroplast] + 0.00239724 prot_P56790 [chloroplast] + 0.00163125 prot_P60129 [chloroplast] + 0.00139477 prot_P61839 [chloroplast] + 0.00161446 prot_P62095 [chloroplast] + 0.00152104 prot_P62100 [chloroplast] + 0.00138054 prot_P62109 [chloroplast] + 0.00172321 prot_P62113 [chloroplast] → O2, oxygen [chloroplast] + 4 H+, proton [thylakoidLumen] + 2 Plastoquinol-9 [chloroplast]
   Genes: ATSah_0_CG10150 and ATSah_0_CG10660 and ATSah_0_CG10980 and ATSah_0_CG10990 and ATSah_0_1G15510 and ATSah_0_1G42560 and ATSah_0_1G60130 and ATSah_0_1G70900 and ATSah_0_2G15380 and ATSah_0_2G30860 and ATSah_0_3G30240 and ATSah_0_3G46130 and ATSah_0_4G29200 and AtCg00070 and AtCg00080 and AtCg00220 and AtCg00270 and AtCg00300 and AtCg00550 and AtCg00560 and AtCg00570 and AtCg00580 and AtCg00690 and AtCg00700

1183. photosystem II (PSII_h_EXP_584), EC 1.10.3.9
   2 H2O, water [chloroplast] + 4 H+, proton [chloroplast] + 4 Photon [chloroplast] + 2 Plastoquinone-9 [chloroplast] + 0.0101535 prot_G00236 [chloroplast] + 0.00851752 prot_G00247 [chloroplast] + 0.0043989 prot_G00294 [chloroplast] + 0.00585607 prot_G00357 [chloroplast] + 0.00411388 prot_G00602 [chloroplast] + 0.00354605 prot_G00645 [chloroplast] + 0.00334461 prot_G00899 [chloroplast] + 0.0105954 prot_G00948 [chloroplast] + 0.00721216 prot_G00996 [chloroplast] + 0.0033811 prot_G01591 [chloroplast] + 0.0170967 prot_G01606 [chloroplast] + 0.0118793 prot_G01704 [chloroplast] + 0.0266649 prot_G01737 [chloroplast] + 0.0144323 prot_P56761 [chloroplast] + 0.00342562 prot_P56779 [chloroplast] + 0.00150243 prot_P56781 [chloroplast] + 0.0025454 prot_P56782 [chloroplast] + 0.00239724 prot_P56790 [chloroplast] + 0.00163125 prot_P60129 [chloroplast] + 0.00139477 prot_P61839 [chloroplast] + 0.00161446 prot_P62095 [chloroplast] + 0.00152104 prot_P62100 [chloroplast] + 0.00138054 prot_P62109 [chloroplast] + 0.00172321 prot_P62113 [chloroplast] → O2, oxygen [chloroplast] + 4 H+, proton [thylakoidLumen] + 2 Plastoquinol-9 [chloroplast]
   Genes: ATSah_0_CG10040 and ATSah_0_CG10660 and ATSah_0_CG10990 and ATSah_0_CG11090 and ATSah_0_1G15510 and ATSah_0_1G42560 and ATSah_0_1G60130 and ATSah_0_1G70900 and ATSah_0_2G15380 and ATSah_0_2G30860 and ATSah_0_3G30240 and ATSah_0_3G46130 and ATSah_0_4G29200 and AtCg00070 and AtCg00080 and AtCg00220 and AtCg00270 and AtCg00300 and AtCg00550 and AtCg00560 and AtCg00570 and AtCg00580 and AtCg00690 and AtCg00700

1184. photosystem II (PSII_h_EXP_585), EC 1.10.3.9
   2 H2O, water [chloroplast] + 4 H+, proton [chloroplast] + 4 Photon [chloroplast] + 2 Plastoquinone-9 [chloroplast] + 0.0101535 prot_G00236 [chloroplast] + 0.00851752 prot_G00247 [chloroplast] + 0.0043989 prot_G00294 [chloroplast] + 0.00585607 prot_G00357 [chloroplast] + 0.00411388 prot_G00602 [chloroplast] + 0.00354605 prot_G00645 [chloroplast] + 0.00334461 prot_G00899 [chloroplast] + 0.0105954 prot_G00948 [chloroplast] + 0.00721216 prot_G00996 [chloroplast] + 0.0170967 prot_G01637 [chloroplast] + 0.0033811 prot_G01673 [chloroplast] + 0.0118793 prot_G01704 [chloroplast] + 0.0266649 prot_G01737 [chloroplast] + 0.0144323 prot_P56761 [chloroplast] + 0.00342562 prot_P56779 [chloroplast] + 0.00150243 prot_P56781 [chloroplast] + 0.0025454 prot_P56782 [chloroplast] + 0.00239724 prot_P56790 [chloroplast] + 0.00163125 prot_P60129 [chloroplast] + 0.00139477 prot_P61839 [chloroplast] + 0.00161446 prot_P62095 [chloroplast] + 0.00152104 prot_P62100 [chloroplast] + 0.00138054 prot_P62109 [chloroplast] + 0.00172321 prot_P62113 [chloroplast] → O2, oxygen [chloroplast] + 4 H+, proton [thylakoidLumen] + 2 Plastoquinol-9 [chloroplast]
   Genes: ATSah_0_CG10040 and ATSah_0_CG10660 and ATSah_0_CG10980 and ATSah_0_CG11100 and ATSah_0_1G15510 and ATSah_0_1G42560 and ATSah_0_1G60130 and ATSah_0_1G70900 and ATSah_0_2G15380 and ATSah_0_2G30860 and ATSah_0_3G30240 and ATSah_0_3G46130 and ATSah_0_4G29200 and AtCg00070 and AtCg00080 and AtCg00220 and AtCg00270 and AtCg00300 and AtCg00550 and AtCg00560 and AtCg00570 and AtCg00580 and AtCg00690 and AtCg00700